KBase model GCF_000012465.1: Carbon fixation in photosynthetic organisms
Organism: Prochlorococcus marinus str. NATL2A
5 reactions and 6 genes.
The model file names no subsystems; reactions are grouped by the subsystem or pathway that their identifiers have in BiGG, VMH, KEGG or MetaCyc, so a group may be only a fragment of its pathway.

1. ATP:D-ribulose-5-phosphate 1-phosphotransferase (rxn01111_c0), EC 2.7.1.19
   ATP + D-Ribulose5-phosphate ⇌ ADP + H+ + D-Ribulose 1,5-bisphosphate  (cytosol)
   Genes: PMN2A_RS03910

2. 3-phospho-D-glycerate carboxy-lyase (dimerizing; D-ribulose-1,5-bisphosphate-forming) (rxn00018_c0), EC 4.1.1.39
   H2O + CO2 + D-Ribulose 1,5-bisphosphate ⇌ 2 H+ + 2 3-Phosphoglycerate  (cytosol)
   Genes: PMN2A_RS02860 or PMN2A_RS02865

3. Sedoheptulose 1,7-bisphosphate D-glyceraldehyde-3-phosphate-lyase (rxn01334_c0), EC 4.1.2.-, 4.1.2.13
   Sedoheptulose 1,7-bisphosphate ⇌ Glycerone-phosphate + D-Erythrose4-phosphate  (cytosol)
   Genes: PMN2A_RS03885

4. D-Fructose 6-phosphate:D-glyceraldehyde-3-phosphate glycolaldehyde transferase (rxn00785_c0), EC 2.2.1.1
   D-fructose-6-phosphate + Glyceraldehyde3-phosphate ⇌ D-Xylulose5-phosphate + D-Erythrose4-phosphate  (cytosol)
   Genes: PMN2A_RS09205

5. Sedoheptulose 1,7-bisphosphate 1-phosphohydrolase (rxn01345_c0), EC 3.1.3.11, 3.1.3.37
   H2O + Sedoheptulose 1,7-bisphosphate → Phosphate + Sedoheptulose7-phosphate  (cytosol)
   Genes: PMN2A_RS03815

Genes: PMN2A_RS03910, PMN2A_RS03885, PMN2A_RS03815, PMN2A_RS02860, PMN2A_RS02865, PMN2A_RS09205